A KEGG organism pathway
Organism: Streptococcus mutans GS-5 (serotype c) (Prokaryotes > Bacteria > Bacilli > Streptococcus)
Projected from a reference pathway through KEGG orthologs, so not all of it need apply to this organism.

Reactions
  2-Hydroxymuconate <=> gamma-Oxalocrotonate (R03966, EC 5.3.2.6). Catalysed by 4-oxalocrotonate tautomerase: SMUGS5_04805.
  2-Carboxy-2,5-dihydro-5-oxofuran-2-acetate <=> 2-Oxo-2,3-dihydrofuran-5-acetate. 2-Carboxy-2,5-dihydro-5-oxofuran-2-acetate <=> 2-Oxo-2,3-dihydrofuran-5-acetate + CO2 (R03470, EC 4.1.1.44). Catalysed by 4-carboxymuconolactone decarboxylase: SMUGS5_03005.
  Glutaconyl-1-CoA => Crotonoyl-CoA. Glutaconyl-1-CoA <=> Crotonoyl-CoA + CO2 (R03028, EC 1.3.8.6, 7.2.4.5). Catalysed by carboxybiotin decarboxylase: SMUGS5_04510; glutaconyl-CoA/methylmalonyl-CoA decarboxylase subunit gamma: SMUGS5_04505.

The pathway described above: Benzoate degradation - Streptococcus mutans GS-5 (serotype c)
KEGG pathway smut00362
Class: Metabolism > Xenobiotics biodegradation and metabolism
